Path2Models BMID000000141360: Galactose metabolism
Organism: Flavobacterium columnare (strain ATCC 49512 / CIP 103533 / TG 44/87)
7 reactions and 5 genes.
The model assigns no subsystems; reactions are grouped by the KEGG pathway of their KEGG reaction, so a group may be only a fragment of its pathway. Arrows are two-way because the pipeline did not curate directions.

reaction | equation | compartment | EC | gene rule | PMID
ATP:D-tagatose-6-phosphate 1-phosphotransferase | H(+) + D-tagatose 1,6-bisphosphate + ADP <=> ATP + D-tagatofuranose 6-phosphate(2-) | intracellular | 2.7.1.11, 2.7.1.144, 2.7.1.145, 2.7.1.56 | FCOL_06665 | -
CTP:D-Tagatose 6-phosphate 1-phosphotransferase | 2 H(+) + D-tagatose 1,6-bisphosphate + CDP <=> CTP(3-) + D-tagatofuranose 6-phosphate(2-) | intracellular | 2.7.1.11 | FCOL_06665 | -
UTP:D-Tagatose 6-phosphate 1-phosphotransferase | 2 H(+) + D-tagatose 1,6-bisphosphate + UDP <=> UTP (3-) + D-tagatofuranose 6-phosphate(2-) | intracellular | 2.7.1.11 | FCOL_06665 | -
ITP:D-Tagatose 6-phosphate 1-phosphotransferase | 2 H(+) + D-tagatose 1,6-bisphosphate + IDP <=> ITP(3-) + D-tagatofuranose 6-phosphate(2-) | intracellular | 2.7.1.11 | FCOL_06665 | -
UDP-glucose 4-epimerase | UDP-D-glucose(2-) <=> UDP-alpha-D-galactose | intracellular | 5.1.3.2 | FCOL_03300 or MetaCyc_GHZN_673_MONOMER or MetaCyc_GHZN_2547_MONOMER | -
UDP-D-galactopyranose furanomutase | UDP-alpha-D-galactose <=> UDP-alpha-D-galactofuranose | intracellular | 5.4.99.9 | - | -
alpha-D-Glucose 1-phosphate 1,6-phosphomutase | alpha-D-glucose 6-phosphate(2-) <=> alpha-D-glucose 1-phosphate(2-) | intracellular | 5.4.2.10, 5.4.2.2, 5.4.2.5, 5.4.2.6, 5.4.2.8 | MetaCyc_GHZN_996_MONOMER | -